Gut microbiome atlas model msp_0008: One carbon pool by folate
Organism: Bacteroides intestinalis (metagenomic species pangenome msp_0008)
17 reactions.
The model file names no subsystems; reactions are grouped by the subsystem or pathway that their identifiers have in BiGG, VMH, KEGG or MetaCyc, so a group may be only a fragment of its pathway.

reaction | equation | compartment | EC | gene rule | PMID
5,6,7,8-Tetrahydrofolate:NAD+ oxidoreductase | NADH + H+ + Dihydrofolate → NAD + Tetrahydrofolate | cytosol | 1.5.1.3 | - | -
Formate:tetrahydrofolate ligase (ADP-forming) | ATP + Formate + Tetrahydrofolate → ADP + Phosphate + 10-Formyltetrahydrofolate | cytosol | 3.5.4.9, 6.3.4.3 | - | -
5,10-Methenyltetrahydrofolate 5-hydrolase(decyclizing) | H2O + 5-10-Methenyltetrahydrofolate ⇌ H+ + 10-Formyltetrahydrofolate | cytosol | 3.5.4.9, 6.3.4.3 | - | -
10-Formyltetrahydrofolate:L-methionyl-tRNA N-formyltransferase | 10-Formyltetrahydrofolate + L-Methionyl-tRNA → H+ + Tetrahydrofolate + N-Formylmethionyl-tRNA | cytosol | 2.1.2.9 | - | -
dihydrofolate reductase | 2 NADP + Tetrahydrofolate → 2 NADPH + 2 H+ + Folate | cytosol | 1.5.1.3 | - | -
5,6,7,8-Tetrahydrofolate:NAD+ oxidoreductase | 2 NAD + Tetrahydrofolate ⇌ 2 NADH + 2 H+ + Folate | cytosol | 1.5.1.3 | - | -
5,6,7,8-Tetrahydrofolate:NADP+ oxidoreductase | NADPH + H+ + Dihydrofolate → NADP + Tetrahydrofolate | cytosol | 1.5.1.3 | - | -
5,10-methylenetetrahydrofolate:NADP+ oxidoreductase | NADP + 5-10-Methylenetetrahydrofolate ⇌ NADPH + 5-10-Methenyltetrahydrofolate | cytosol | 1.5.1.5 | - | -
S-Aminomethyldihydrolipoylprotein:(6S)-tetrahydrofolate | H2O + 5-10-Methenyltetrahydrofolate ⇌ H+ + 5-Formyltetrahydrofolate | cytosol | 2.1.2.10 | - | -
5-Formyltetrahydrofolate cyclo-ligase (ADP-forming) | ATP + 5-Formyltetrahydrofolate → ADP + Phosphate + 5-10-Methenyltetrahydrofolate | cytosol | 6.3.3.2 | - | -
rxn03005 | H2O + 5-10-Methenyltetrahydrofolate + GAR → 2 H+ + Tetrahydrofolate + N-Formyl-GAR | cytosol | 2.1.2.2 | - | -
5-Formyltetrahydrofolate:L-glutamate N-formiminotransferase | L-Glutamate + 5-Formyltetrahydrofolate → H+ + Tetrahydrofolate + N-Formyl-L-glutamate | cytosol | 2.1.2.5 | - | -
5-methyltetrahydrofolate:NADP+ oxidoreductase | NADPH + H+ + 5-10-Methylenetetrahydrofolate → NADP + 5-Methyltetrahydrofolate | cytosol | 1.5.1.20, 1.7.99.5 | - | -
Dihydrofolate:NAD+ oxidoreductase | NAD + Dihydrofolate → NADH + H+ + Folate | cytosol | 1.5.1.3 | - | -
Dihydrofolate:NADP+ oxidoreductase | NADP + Dihydrofolate → NADPH + H+ + Folate | cytosol | 1.5.1.3 | - | -
5-Formiminotetrahydrofolate ammonia-lyase (cyclizing) | 2 H+ + 5-Formiminotetrahydrofolate → NH3 + 5-10-Methenyltetrahydrofolate | cytosol | 4.3.1.4 | - | -
5-methyltetrahydrofolate:NAD+ oxidoreductase | NADH + H+ + 5-10-Methylenetetrahydrofolate → NAD + 5-Methyltetrahydrofolate | cytosol | 1.5.1.20 | - | -